One subsystem of 119857.297 (emmamglass/PATHGENN), a genome-scale metabolic model of Francisella tularensis subsp. holarctica: 11 reactions and 8 genes.
The model file names no subsystems; reactions are grouped by the subsystem or pathway that their identifiers have in BiGG, VMH, KEGG or MetaCyc, so a group may be only a fragment of its pathway.
Gene identifiers with a prefix, such as fna:OOM_1502, appear to be sequence matches in KEGG and can belong to other species.

- Chorismate + L-Glutamine <-> ADC + L-Glutamate in the cytosol. Aminodeoxychorismate Synthase (EC 2.6.1.85), encoded by fna:OOM_1502 or ftw:FTW_0839.
- Dihydropteroate + ATP + L-Glutamate -> ADP + Phosphate + H+ + Dihydrofolate in the cytosol. 7,8-dihydrofolate synthetase (EC 6.3.2.12, 6.3.2.17), encoded by cwo:Cwoe_2653 or fth:FTH_1280.
- ADC -> ABEE + Pyruvate + H+ in the cytosol. Aminodeoxychorismate Lyase (EC 4.1.3.38), encoded by fna:OOM_1502 or ftw:FTW_0839.
- ABEE + 2-Amino-4-hydroxy-6-hydroxymethyl-7-8-dihydropteridinediphosphate -> PPi + Dihydropteroate in the cytosol. (2-amino-4-hydroxy-7,8-dihydropteridin-6-yl)methyl-diphosphate:4-aminobenzoate 2-amino-4-hydroxydihydropteridine-6-methenyltransferase (EC 2.5.1.15), encoded by fth:FTH_1240.
- ABEE + 6-hydroxymethyl dihydropterin <-> H2O + Dihydropteroate in the cytosol. 2-Amino-4-hydroxy-6-hydroxymethyl-7,8-dihydropteridine:4- (EC 2.5.1.15), encoded by fth:FTH_1240.
- H2O + GTP -> Formamidopyrimidine nucleoside triphosphate + H+ in the cytosol. Gtp 8,9-Hydrolase (EC 3.5.4.16), encoded by euu:ADJ67_04210 or ftw:FTW_0849.
- H2O + Formamidopyrimidine nucleoside triphosphate <-> 2,5-Diaminopyrimidine nucleoside triphosphate + Formate + H+ in the cytosol. Formamidopyrimidine Nucleoside Triphosphate Amidohydrolase (EC 3.5.4.16), encoded by euu:ADJ67_04210 or ftw:FTW_0849.
- 2,5-Diaminopyrimidine nucleoside triphosphate <-> 2,5-Diamino-6-(5'-triphosphoryl-3',4'-trihydroxy-2'-oxopentyl)- amino-4-oxopyrimidine in the cytosol. 2,5-Diaminopyrimidine Nucleoside Triphosphate Mutase (EC 3.5.4.16), encoded by euu:ADJ67_04210 or ftw:FTW_0849.
- 2,5-Diamino-6-(5'-triphosphoryl-3',4'-trihydroxy-2'-oxopentyl)- amino-4-oxopyrimidine -> 7,8-Dihydroneopterin 3'-triphosphate + H2O in the cytosol. 2-Amino-4-Hydroxy-6-(Erythro-1,2,3-Trihydroxypropyl) Dihydropteridine Triphosphate Hydrolase (EC 3.5.4.16), encoded by euu:ADJ67_04210 or ftw:FTW_0849.
- Dihydroneopterin <-> Glycolaldehyde + 6-hydroxymethyl dihydropterin in the cytosol. Dihydroneopterin Aldolase (EC 4.1.2.25), encoded by ftl:FTL_1264.
- 6-hydroxymethyl dihydropterin + ATP <-> 2-Amino-4-hydroxy-6-hydroxymethyl-7-8-dihydropteridinediphosphate + AMP + 2 H+ in the cytosol. 2-amino-4-hydroxy-6-hydroxymethyldihydropteridine diphosphokinase (EC 2.7.6.3), encoded by fth:FTH_1240.

Genes: fna:OOM_1502, ftw:FTW_0839, euu:ADJ67_04210, ftw:FTW_0849, cwo:Cwoe_2653, fth:FTH_1280, fth:FTH_1240, ftl:FTL_1264

Subsystem: Folate biosynthesis